One subsystem of 445971.6 (emmamglass/ProbioticsAndWomensHealth), a genome-scale metabolic model of Anaerofustis stercorihominis DSM 17244: 6 reactions and 19 genes.
The model file names no subsystems; reactions are grouped by the subsystem or pathway that their identifiers have in BiGG, VMH, KEGG or MetaCyc, so a group may be only a fragment of its pathway.
Identifiers like cck:Ccar_22145 are KEGG genes, often of other species, which seem to stand in for this genome's matching genes.

reaction | equation | compartment | EC | gene rule | PMID
Hydrogen selenide:NADP+ oxidoreductase | Selenite + 3 NADPH + 4 H+ <=> Selenide + 3 H2O + 3 NADP | cytosol | 1.8.1.-, 1.8.1.9 | cck:Ccar_22145 or prm:EW15_1658 or hjt:DVR14_15190 or tto:Thethe_00299 or ciu:G4D55_04090 or goc:CXX93_12790 or git:C6V83_10585 | -
methaneselenol:NADP+ oxidoreductase | Methylselenic acid + 2 NADPH + 3 H+ <=> Methaneselenol + 2 H2O + 2 NADP | cytosol | 1.8.1.9 | cck:Ccar_22145 or prm:EW15_1658 or hjt:DVR14_15190 or tto:Thethe_00299 or ciu:G4D55_04090 or goc:CXX93_12790 or git:C6V83_10585 | -
Selenomethionine methanethiol-lyase (deaminating) | Selenomethionine + H2O <=> Methaneselenol + NH3 + 2-Oxobutyrate | cytosol | 4.4.1.1, 4.4.1.11 | cbi:CLJ_B0032 | -
ATP:selenate adenylyltransferase | Selenate + ATP <=> PPi + Adenylylselenate | cytosol | 2.7.7.4 | hhl:Halha_2370 or nio:NITINOP_1277 or oca:OCAR_7391 or rpc:RPC_4017 or brn:D1F64_22395 or gur:Gura_3828 or pmob:HG718_01310 | -
O-phosphorylhomoserine phosphate-lyase (adding selenocysteine) | Selenocysteine + O-Phosphorylhomoserine <=> Selenocystathionine + Phosphate | cytosol | 2.5.1.48 | pbj:VN24_07060 | -
5-methyltetrahydropteroyltri-L-glutamate:L-selenohomocysteine Se-methyltransferase | 5-Methyltetrahydropteroyltri-L-glutamate + Selenohomocysteine <=> Tetrahydropteroyltri-L-glutamate + Selenomethionine | cytosol | 2.1.1.13, 2.1.1.14 | daa:AKL17_2636 or eel:EUBELI_01383 or csh:Closa_2452 | -

Genes: cck:Ccar_22145, prm:EW15_1658, hjt:DVR14_15190, tto:Thethe_00299, ciu:G4D55_04090, goc:CXX93_12790, git:C6V83_10585, hhl:Halha_2370, nio:NITINOP_1277, oca:OCAR_7391, rpc:RPC_4017, brn:D1F64_22395, gur:Gura_3828, pmob:HG718_01310, pbj:VN24_07060, daa:AKL17_2636, eel:EUBELI_01383, csh:Closa_2452, cbi:CLJ_B0032

Subsystem: Selenocompound metabolism